One subsystem of Path2Models BMID000000140468, a genome-scale metabolic model of Shigella sonnei (strain Ss046): 8 reactions and 14 genes.
The model assigns no subsystems; reactions are grouped by the KEGG pathway of their KEGG reaction, so a group may be only a fragment of its pathway. Arrows are two-way because the pipeline did not curate directions.

1. S-adenosylmethioninamine:spermidine 3-aminopropyltransferase, EC 2.5.1.16, 2.5.1.22
   H(+) + 5'-S-methyl-5'-thioadenosine + spermine(4+) ⇌ spermidine(3+) + S-adenosylmethioninaminium  (intracellular)
   Genes: SSON_0129

2. 3-Hydroxypropionyl-CoA hydro-lyase, EC 4.2.1.116, 4.2.1.17
   H2O + acryloyl-CoA(4-) ⇌ 3-hydroxypropanoyl-CoA(4-)  (intracellular)
   Genes: SSON_2397 or SSON_4019

3. beta-alanine:2-oxoglutarate aminotransferase, EC 2.6.1.19, 2.6.1.55
   3-oxopropanoate + L-glutamate ⇌ beta-alanine zwitterion + 2-oxoglutarate  (intracellular)
   Genes: SSON_2806 or MetaCyc_GJJF_2801_MONOMER

4. (R)-Pantoate:beta-alanine ligase (AMP-forming), EC 6.3.2.1
   H(+) + diphosphate(3-) + AMP + (R)-pantothenate ⇌ beta-alanine zwitterion + ATP + (R)-pantoate  (intracellular)
   Genes: SSON_0141 or MetaCyc_GJJF_140_MONOMER

5. L-aspartate 1-carboxy-lyase (beta-alanine-forming), EC 4.1.1.11, 4.1.1.15
   H(+) + L-aspartate(1-) ⇌ CO(2) + beta-alanine zwitterion  (intracellular)
   Genes: SSON_1631 or SSON_3569 or SSON_0139 or MetaCyc_GJJF_138_MONOMER

6. L-Alanine:3-oxopropanoate aminotransferase, EC 2.6.1.18
   3-oxopropanoate + L-alanine zwitterion ⇌ beta-alanine zwitterion + pyruvate  (intracellular)
   Genes: SSON_2806

7. 4-aminobutanal:NAD+ 1-oxidoreductase, EC 1.2.1.-, 1.2.1.19, 1.2.1.3
   H2O + 4-ammoniobutanal + NAD(+) ⇌ 2 H(+) + NADH(2-) + 4-aminobutanoate  (intracellular)
   Genes: SSON_1693 or MetaCyc_GJJF_1689_MONOMER

8. 5,6-Dihydrouracil:NAD+ oxidoreductase, EC 1.3.1.1
   H(+) + NADH(2-) + uracil ⇌ 5,6-dihydrouracil + NAD(+)  (intracellular)
   Genes: MetaCyc_GJJF_2199_MONOMER

Subsystem: beta-Alanine metabolism